A KEGG organism pathway
Organism: Pectobacterium parmentieri WPP163 (Prokaryotes > Bacteria > Enterobacteria > Pectobacterium)
Genes are placed on KEGG's reference pathway by orthology. The organism may not use every step.

## Genes
Pecwa_3399: NUDIX hydrolase [K08311; EC 3.6.1.-]
Pecwa_2816: ribonuclease, Rne/Rng family [K08300; EC 3.1.26.12]
Pecwa_4205: DEAD/DEAH box helicase domain protein [K03732; EC 5.6.2.7]
Pecwa_3545: enolase [K01689; EC 4.2.1.11]
Pecwa_0812: polyribonucleotide nucleotidyltransferase [K00962; EC 2.7.7.8]
Pecwa_2935: DEAD/DEAH box helicase domain protein [K11927; EC 5.6.2.7]
Pecwa_3602: ribonuclease R [K12573; EC 3.1.13.1]
Pecwa_0814: DEAD/DEAH box helicase domain protein [K05592; EC 5.6.2.7]
Pecwa_4154: ATP-dependent DNA helicase RecQ [K03654; EC 5.6.2.4]
Pecwa_4203: transcription termination factor Rho [K03628]
Pecwa_0138: 6-phosphofructokinase [K00850; EC 2.7.1.11]
Pecwa_2252: phosphofructokinase [K00850; EC 2.7.1.11]
Pecwa_3853: chaperone protein DnaK [K04043]
Pecwa_0728: chaperonin GroEL [K04077; EC 5.6.1.7]
Pecwa_3919: RNA chaperone Hfq [K03666]
Pecwa_1333: Polyphosphate kinase [K00937; EC 2.7.4.1]
Pecwa_1162: poly(A) polymerase [K00970; EC 2.7.7.19]

This pathway is RNA degradation - Pectobacterium parmentieri WPP163.
KEGG pathway pwa03018
Class: Genetic Information Processing > Folding, sorting and degradation
